A KEGG organism pathway
Organism: Burkholderia multivorans DDS 15A-1 (Prokaryotes > Bacteria > Betaproteobacteria > Burkholderia)
Derived from the reference map by orthology, which does not show that the pathway is active here.

Reaction sequence 1
Step 1: Sulfate => Adenylyl sulfate. ATP + Sulfate <=> Diphosphate + Adenylyl sulfate (R00529, EC 2.7.7.4). Catalysed by sulfate adenylyltransferase subunit 1: cysN (DM80_2492), cysN (DM80_2581); sulfate adenylyltransferase subunit 2: cysD (DM80_2491), cysD (DM80_2580).
Step 2: Adenylyl sulfate => 3'-Phosphoadenylyl sulfate. ATP + Adenylyl sulfate <=> ADP + 3'-Phosphoadenylyl sulfate (R00509, EC 2.7.1.25). Catalysed by adenylylsulfate kinase: cysC (DM80_2804).
Step 3: 3'-Phosphoadenylyl sulfate => Sulfite. Thioredoxin + 3'-Phosphoadenylyl sulfate <=> Thioredoxin disulfide + Sulfite + Adenosine 3',5'-bisphosphate (R02021, EC 1.8.4.8). Catalysed by phosphoadenosine phosphosulfate reductase: DM80_2490.
Step 4: Sulfite => Hydrogen sulfide. Hydrogen sulfide + 3 NADP+ + 3 H2O <=> Sulfite + 3 NADPH + 3 H+ (R00858, EC 1.8.1.2). Catalysed by sulfite reductase (NADPH) flavoprotein alpha-component: DM80_5464; sulfite reductase (NADPH) hemoprotein beta-component: DM80_2488.

Further reactions
- Hydrogen sulfide => L-Cysteine. O-Acetyl-L-serine + Hydrogen sulfide <=> L-Cysteine + Acetate (R00897, EC 2.5.1.47). Catalysed by cysteine synthase: cysK (DM80_5988).

This pathway is Sulfur cycle - Burkholderia multivorans DDS 15A-1.
KEGG pathway bmk01320
Class: Pathway map

Modules complete in this genome
- Cysteine biosynthesis, serine => cysteine (M00021)
- Assimilatory sulfate reduction, sulfate => H2S (M00176)
